AC (cumbof/muODE): 1,2-dichloroethane degradation
Organism: an organism or community that the file does not name
3 reactions and 1 gene.

- H2O + NADP + Acetaldehyde → 2 H+ + NADPH + Acetate in the cytosol. Acetaldehyde:NADP+ oxidoreductase (EC 1.2.1.4), encoded by CP102254_1_1809.
- H2O + NADP + 6-Oxohexanoate ⇌ 2 H+ + NADPH + Adipate in the cytosol. 6-Oxohexanoate:NADP oxidoreductase (EC 1.2.1.63), encoded by CP102254_1_1809.
- H2O + NAD + 2-Chloroethanal ⇌ 2 H+ + NADH + Chloroacetic acid in the cytosol. Chloroacetaldehyde:NAD+ oxidoreductase (EC 1.2.1.3), encoded by CP102254_1_1809.